metabat1.59-curated (gzampieri/syntrophy): Terpenoid backbone biosynthesis
Organism: an organism or community that the file does not name
10 reactions and 5 genes.
The model file names no subsystems; reactions are grouped by the subsystem or pathway that their identifiers have in BiGG, VMH, KEGG or MetaCyc, so a group may be only a fragment of its pathway.

1. (R)-Mevalonate:NADP+ oxidoreductase (CoA acylating) (rxn01501_c0), EC 1.1.1.34
   2 H+ + 2 NADPH + HMG-CoA → 2 NADP + CoA + Mevalonic acid  (cytosol)
   Genes: metabat1_59__contig889_1604
   KEGG R02082; MetaNetX MNXR107304

2. ATP:(R)-mevalonate 5-phosphotransferase (rxn01607_c0), EC 2.7.1.36
   ATP + Mevalonic acid → H+ + ADP + 5-phosphomevalonate  (cytosol)
   Genes: metabat1_59__contig889_222
   KEGG R02245; MetaNetX MNXR101495

3. ATP:(R)-5-phosphomevalonate phosphotransferase (rxn02322_c0), EC 2.7.4.2
   H+ + ATP + 5-phosphomevalonate ⇌ ADP + 5-diphosphomevalonate  (cytosol)
   KEGG R03245; MetaNetX MNXR103043

4. isopentenyl phosphate kinase (rxn20839_c0), EC 2.7.4.26
   H+ + ATP + Isopentenyl phosphate ⇌ ADP + Isopentenyldiphosphate  (cytosol)
   Genes: metabat1_59__contig889_221

5. Isopentenyl-diphosphate delta3-delta2-isomerase (rxn00830_c0), EC 5.3.3.2
   Isopentenyldiphosphate ⇌ DMAPP  (cytosol)
   Genes: metabat1_59__contig889_220
   KEGG R01123; MetaNetX MNXR100796

6. Dimethylallyl-diphosphate:isopentenyl-diphosphate (rxn01213_c0), EC 2.5.1.1
   Isopentenyldiphosphate + DMAPP ⇌ H+ + PPi + Geranyldiphosphate  (cytosol)
   Genes: metabat1_59__contig889_218
   KEGG R01658; MetaNetX MNXR97512

7. Geranyl-diphosphate:isopentenyl-diphosphate geranyltrans-transferase (rxn01466_c0), EC 2.5.1.10
   Isopentenyldiphosphate + Geranyldiphosphate → H+ + PPi + Farnesyldiphosphate  (cytosol)
   Genes: metabat1_59__contig889_218
   KEGG R02003; MetaNetX MNXR99634

8. trans,trans-Farnesyl-diphosphate:isopentenyl-diphosphate farnesyltranstransferase (rxn01486_c0), EC 2.5.1.29
   Isopentenyldiphosphate + Farnesyldiphosphate → H+ + PPi + Geranylgeranyl diphosphate  (cytosol)
   Genes: metabat1_59__contig889_218
   KEGG R02061; MetaNetX MNXR99650

9. (2E,6E)-farnesyl-diphosphate:isopentenyl-diphosphate farnesyltranstransferase (adding 5 isopentenyl units) (rxn09037_c0), EC 2.5.1.90
   5 Isopentenyldiphosphate + Farnesyldiphosphate → 5 H+ + 5 PPi + Farnesylfarnesylgeraniol  (cytosol)
   Genes: metabat1_59__contig889_218
   KEGG R09248; MetaNetX MNXR102153

10. (2E,6E)-farnesyl-diphosphate:isopentenyl-diphosphate farnesyltranstransferase (adding 4 isopentenyl units) (rxn16108_c0), EC 2.5.1.30
   4 Isopentenyldiphosphate + Farnesyldiphosphate → 4 H+ + 4 PPi + all-trans-Heptaprenyl diphosphate  (cytosol)
   Genes: metabat1_59__contig889_218